Propanoate metabolism in Mycobacterium avium subsp paratuberculosis K 10
Subsystem of EMBL GEMs Mycobacterium avium subsp paratuberculosis K 10, a genome-scale metabolic model of Mycobacterium avium subsp paratuberculosis K 10. It holds 3 reactions and 9 genes.
The model file names no subsystems; reactions are grouped by the subsystem or pathway that their identifiers have in BiGG, VMH, KEGG or MetaCyc, so a group may be only a fragment of its pathway.

1. Acetyl-CoA synthase (propionate), EC 6.2.1.17
   ATP + Coenzyme A + Propionate (n-C3:0) -> AMP + Propanoyl-CoA + Diphosphate  (cytosol)
   Genes: WP_003877063.1

2. Propionyl-CoA carboxylase, EC 6.4.1.3
   ATP + Bicarbonate + Propanoyl-CoA -> ADP + H+ + (S)-Methylmalonyl-CoA + Phosphate  (cytosol)
   Genes: (WP_003872372.1 and WP_003877426.1) or (WP_003874604.1 and WP_031350994.1) or (WP_003878967.1 and WP_085978623.1) or (WP_010949021.1 and WP_015632619.1) or (WP_010949021.1 and WP_085978623.1)

3. (S)-Methylmalonate semialdehyde:NAD+ oxidoreductase (CoA-propanoylating), EC 1.2.1.27
   Coenzyme A + Nicotinamide adenine dinucleotide + (S)-Methylmalonate semialdehyde -> CO2 + Nicotinamide adenine dinucleotide - reduced + Propanoyl-CoA  (cytosol)